Fatty acid elongation in Homo sapiens
Subsystem of V (opencobra/cobratoolbox), a genome-scale metabolic model of Homo sapiens. It holds 25 reactions and 5 genes.

1. fatty acyl-CoA desaturase (n-C18:2CoA -> n-C18:3CoA)
   H+ + alpha-Linolenoyl-CoA + NADH + O2 -> 2 H2O + NAD+ + stearidonyl coenzyme A  (cytosol)
   Genes: FADS2

2. fatty-acyl-CoA elongation (n-C20:4CoA)
   5 H+ + Malonyl-CoA + 4 NADPH + O2 + stearidonyl coenzyme A -> CO2 + CoA + eicosatetranoyl coenzyme A + 3 H2O + 4 NADP+  (cytosol)
   Genes: ELOVL4

3. fatty acyl-CoA desaturase (n-C20:4CoA -> n-C20:5CoA)
   eicosatetranoyl coenzyme A + H+ + NADH + O2 -> 2 H2O + NAD+ + timnodonyl coenzyme A  (cytosol)
   Genes: FADS1

4. fatty-acyl-CoA elongation (n-C20:5CoA)
   5 H+ + Malonyl-CoA + 4 NADPH + O2 + timnodonyl coenzyme A -> clupanodonyl CoA + CO2 + CoA + 3 H2O + 4 NADP+  (cytosol)
   Genes: ELOVL4

5. fatty acyl-CoA desaturase (n-C18:2CoA -> n-C18:3CoA)
   H+ + linoleic coenzyme A + NADH + O2 -> 2 H2O + gamma-linolenoyl-CoA + NAD+  (cytosol)
   Genes: FADS2

6. fatty-acyl-CoA elongation (n-C18:3CoA)
   5 H+ + gamma-linolenoyl-CoA + Malonyl-CoA + 4 NADPH + O2 -> CO2 + CoA + dihomo-gamma-linolenyl coenzyme A + 3 H2O + 4 NADP+  (cytosol)
   Genes: ELOVL4

7. fatty acyl-CoA desaturase (n-C20:3CoA -> n-C20:4CoA)
   dihomo-gamma-linolenyl coenzyme A + H+ + NADH + O2 -> C20:4-CoA + 2 H2O + NAD+  (cytosol)
   Genes: FADS1

8. fatty-acyl-CoA elongation (n-C20:4CoA)
   C20:4-CoA + 5 H+ + Malonyl-CoA + 4 NADPH + O2 -> adrenyl coenzyme A + CO2 + CoA + 3 H2O + 4 NADP+  (cytosol)
   Genes: ELOVL4

9. fatty acyl-CoA desaturase (n-C22:4CoA -> n-C22:5CoA)
   adrenyl coenzyme A + H+ + NADH + O2 -> docosa-4,7,10,13,16-pentaenoyl coenzyme A + 2 H2O + NAD+  (peroxisome)

10. fatty acyl-CoA desaturase (n-C22:5CoA -> n-C22:6CoA)
   clupanodonyl CoA + H+ + NADH + O2 -> cervonyl coenzyme A + 2 H2O + NAD+  (peroxisome)

11. fatty acyl-CoA desaturase (n-C24:5CoA -> n-C24:6CoA)
   H+ + NADH + O2 + tetracosapentaenoyl coenzyme A, n-3 -> 2 H2O + NAD+ + tetracosahexaenoyl coenzyme A  (cytosol)
   Genes: FADS2

12. fatty acyl-CoA synthase (n-C8:0CoA), lumped reaction, EC 2.3.1.86
   Acetyl-CoA + 9 H+ + 3 Malonyl-CoA + 6 NADPH -> 3 CO2 + 3 CoA + 3 H2O + 6 NADP+ + Octanoyl-CoA (n-C8:0CoA)  (cytosol)
   Genes: FASN

13. fatty acyl-CoA synthase (n-C10:0CoA), EC 2.3.1.86
   3 H+ + Malonyl-CoA + 2 NADPH + Octanoyl-CoA (n-C8:0CoA) -> CO2 + CoA + Decanoyl-CoA (n-C10:0CoA) + H2O + 2 NADP+  (cytosol)
   Genes: FASN

14. fatty-acyl-CoA synthase (n-C12:0CoA), EC 2.3.1.86
   Decanoyl-CoA (n-C10:0CoA) + 3 H+ + Malonyl-CoA + 2 NADPH -> CO2 + CoA + Dodecanoyl-CoA (n-C12:0CoA) + H2O + 2 NADP+  (cytosol)
   Genes: FASN

15. fatty-acyl-CoA synthase (n-C14:0CoA), EC 2.3.1.86
   Dodecanoyl-CoA (n-C12:0CoA) + 3 H+ + Malonyl-CoA + 2 NADPH -> CO2 + CoA + H2O + 2 NADP+ + Tetradecanoyl-CoA (n-C14:0CoA)  (cytosol)
   Genes: FASN

16. fatty-acyl-CoA synthase (n-C16:0CoA), EC 2.3.1.86
   3 H+ + Malonyl-CoA + 2 NADPH + Tetradecanoyl-CoA (n-C14:0CoA) -> CO2 + CoA + H2O + 2 NADP+ + Palmitoyl-CoA (n-C16:0CoA)  (cytosol)
   Genes: FASN

17. palmitoyl-CoA desaturase (n-C16:0CoA -> n-C16:1CoA)
   H+ + NADH + O2 + Palmitoyl-CoA (n-C16:0CoA) -> 2 H2O + Hexadecenoyl-CoA (n-C16:1CoA) + NAD+  (cytosol)
   Genes: SCD

18. fatty-acyl-CoA synthase (n-C18:0CoA), EC 2.3.1.86
   3 H+ + Malonyl-CoA + 2 NADPH + Palmitoyl-CoA (n-C16:0CoA) -> CO2 + CoA + H2O + 2 NADP+ + Stearoyl-CoA (n-C18:0CoA)  (cytosol)
   Genes: FASN

19. stearoyl-CoA desaturase (n-C18:0CoA -> n-C18:1CoA)
   H+ + NADH + O2 + Stearoyl-CoA (n-C18:0CoA) -> 2 H2O + NAD+ + Octadecenoyl-CoA (n-C18:1CoA)  (cytosol)
   Genes: SCD

20. fatty acyl-CoA desaturase (n-C18:1CoA -> n-C18:2CoA)
   H+ + NADH + O2 + Octadecenoyl-CoA (n-C18:1CoA) -> 2 H2O + linoelaidyl coenzyme A + NAD+  (cytosol)
   Genes: FADS2

21. stearoyl-CoA desaturase (n-C18:0CoA -> n-C18:1CoA)
   H+ + NADH + O2 + Stearoyl-CoA (n-C18:0CoA) -> 2 H2O + NAD+ + vaccenyl coenzyme A  (cytosol)
   Genes: SCD

22. fatty acyl-CoA desaturase (n-C18:1CoA -> n-C18:2CoA)
   H+ + NADH + O2 + vaccenyl coenzyme A -> 2 H2O + linoelaidyl coenzyme A + NAD+  (cytosol)
   Genes: FADS2

23. stearoyl-CoA desaturase (n-C18:0CoA -> n-C18:1CoA)
   H+ + NADH + O2 + Stearoyl-CoA (n-C18:0CoA) -> 2 H2O + NAD+ + trans-Octadec-2-enoyl-CoA  (cytosol)
   Genes: SCD

24. fatty acyl-CoA desaturase (n-C18:1CoA -> n-C18:2CoA)
   H+ + NADH + O2 + trans-Octadec-2-enoyl-CoA -> 2 H2O + linoelaidyl coenzyme A + NAD+  (cytosol)
   Genes: FADS2

25. b-ketoacyl synthetase (palmitate, n-C16:0), EC 2.3.1.41, 2.3.1.85
   Acetyl-CoA + 20 H+ + 7 Malonyl-CoA + 14 NADPH -> 7 CO2 + 8 CoA + 6 H2O + Hexadecanoate (n-C16:0) + 14 NADP+  (cytosol)
   Genes: FASN